Reactions with no subsystem in Streptococcus pneumoniae R6
Subsystem of AGORA2 Streptococcus pneumoniae R6, a genome-scale metabolic model of Streptococcus pneumoniae R6, version 2.01. It holds 4 reactions and 5 genes.

1. ATP synthase (four protons for one ATP), EC 3.6.3.14
   ADP [cytosol] + 4 H+ [extracellular space] + phosphate [cytosol] → ATP [cytosol] + H2O [cytosol] + 3 H+ [cytosol]
   Genes: spr1361 and unknown genes and spr1363 and unknown gene and spr1362 and spr1359 and spr1360 and unknown gene

2. Trimethylamine N-oxide reductase (menaquinol 8), EC 1.6.6.9
   H+ + Menaquinol 8 + Trimethylamine N-oxide → H2O + Menaquinone 8 + trimethylamine  (cytosol)

3. bio1
   0.0079397 10-Formyltetrahydrofolate + 0.0079397 2-Demethylmenaquinone 8 + 0.0079397 5-Methyltetrahydrofolate + 0.0079397 acyl carrier protein + 0.0018061 Peptidoglycan polymer (n subunits) + 0.0079397 Adenosylcobalamin + 0.0018061 Anteisoheptadecanoyllipoteichoic acid (n=24), linked, unsubstituted + 0.0018061 Anteisoheptadecanoyllipoteichoic acid (n=24), linked, N-acetyl-D-glucosamine + 0.0018061 Anteisoheptadecanoyllipoteichoic acid (n=24), linked, D-alanine substituted + 0.0018061 Anteisoheptadecanoyllipoteichoic acid (n=24), linked, glucose substituted + 0.26756 L-alanine + 0.0079397 S-Adenosyl-L-methionine + 0.1934 L-arginine + 0.14833 L-asparagine + 0.14833 L-aspartate + 41.2914 ATP + 0.0079397 calcium(2+) + 0.0079397 Chloride + 0.0085871 cardiolipin (tetraoctadecanoyl, n-C18:0) + 0.0085871 cardiolipin (14-methyl-hexadecanoyl, anteiso-C17) + 0.0085871 cardiolipin (15-methyl-hexadecanoyl, iso-C17) + 0.0079397 CoA + 0.0079397 Co2+ + 0.026124 CTP + 0.0079397 Cu2+ + 0.056954 L-cysteine + 0.016206 dATP + 0.01067 dCTP + 0.01067 dGTP + DNA replication + 0.016206 dTTP + 0.0079397 FAD + 0.0079397 Fe2+ + 0.0079397 Fe3+ + 0.261 L-glutamine + 0.261 L-glutamate + 0.40933 Glycine + 0.0018061 glycerol teichoic acid (n=45), linked, unsubstituted + 0.0018061 glycerol teichoic acid (n=45), linked, D-ala substituted + 0.0018061 glycerol teichoic acid (n=45), linked, glucose substituted + 0.0079397 Reduced glutathione + 0.042403 GTP + 41.257 H+ + 0.081948 L-histidine + 0.0018061 Isoheptadecanoyllipoteichoic acid (n=24), linked, unsubstituted + 0.0018061 Isoheptadecanoyllipoteichoic acid (n=24), linked, N-acetyl-D-glucosamine + 0.0018061 Isoheptadecanoyllipoteichoic acid (n=24), linked, D-alanine substituted + 0.0018061 Isoheptadecanoyllipoteichoic acid (n=24), linked, glucose substituted + 0.27043 L-isoleucine + 0.0079397 potassium + 0.34746 L-leucine + 0.3237 L-lysine + 0.1135 L-methionine + 0.0079397 magnesium + 0.0079397 Mn2+ + 0.0079397 Menaquinone 8 + 0.0079397 NAD+ + 0.0079397 NADP+ + 0.0085871 phosphatidylethanolamine (dioctadecanoyl, n-C18:0) + 0.0085871 Phosphatidylethanolamine (14-methyl-hexadecanoyl, anteiso-C17) + 0.0085871 Phosphatidylethanolamine (15-methyl-hexadecanoyl, iso-C17) + 0.0085871 Phosphatidylglycerol (dioctadecanoyl, n-C18:0) + 0.0085871 Phosphatidylglycerol (14-methyl-hexadecanoyl, anteiso-C17) + 0.0085871 Phosphatidylglycerol (15-methyl-hexadecanoyl, iso-C17) + 0.17619 L-phenylalanine + 0.0079397 Protoheme + 0.16103 L-proline + Protein biosynthesis + 0.0079397 Putrescine + 0.0079397 Pyridoxal 5-phosphate + 0.0079397 Ubiquinone-8 + 0.0079397 Riboflavin + RNA transcription + 0.21675 L-serine + 0.0079397 Siroheme + 0.0079397 sulfate + 0.0079397 Spermidine + 0.0018061 Stearoyllipoteichoic acid (n=24), linked, unsubstituted + 0.0018061 Stearoyllipoteichoic acid (n=24), linked, N-acetyl-D-glucosamine + 0.0018061 Stearoyllipoteichoic acid (n=24), linked, D-alanine substituted + 0.0018061 Stearoyllipoteichoic acid (n=24), linked, glucose substituted + 0.0018061 minor teichoic acid (acetylgalactosamine glucose phosphate, n=30) + 0.0079397 5,6,7,8-Tetrahydrofolate + 0.0079397 Thiamine diphosphate + 0.18684 L-threonine + 0.054496 L-tryptophan + 0.11104 L-tyrosine + 0.0018061 Undecaprenyl diphosphate + 0.028225 UTP + 0.30772 L-valine + 0.0079397 Zinc → 0.0072242 Peptidoglycan polymer (n-1 subunits) + 41.257 ADP + 0.0079397 apoprotein + Produced biomass + 0.0079397 Cobinamide + 0.0079397 5,6-Dimethylbenzimidazole + 45.354 H2O + 41.2491 phosphate + 0.1849 Diphosphate  (cytosol)

4. Trimethylamine N-oxide reductase (demethylmenaquinol 8), EC 1.6.6.9
   2-Demethylmenaquinol 8 + H+ + Trimethylamine N-oxide → 2-Demethylmenaquinone 8 + H2O + trimethylamine  (cytosol)

Genes: spr1361, spr1363, spr1362, spr1359, spr1360